One subsystem of Path2Models BMID000000140502, a genome-scale metabolic model of Streptococcus thermophilus (strain ATCC BAA-491 / LMD-9): 2 reactions and 1 gene.
The model assigns no subsystems; reactions are grouped by the KEGG pathway of their KEGG reaction, so a group may be only a fragment of its pathway. Arrows are two-way because the pipeline did not curate directions.

1. L-tyrosine:2-oxoglutarate aminotransferase, EC 2.6.1.1, 2.6.1.5, 2.6.1.57, 2.6.1.9
   2-oxoglutarate + L-tyrosine zwitterion <-> 3-(4-hydroxyphenyl)pyruvate + L-glutamate  (intracellular)
   Genes: STER_1207

2. L-Tyrosine:oxygen oxidoreductase (deaminating), EC 1.4.3.2
   H(+) + H2O + dioxygen + L-tyrosine zwitterion <-> H(+) + NH4(+) + 3-(4-hydroxyphenyl)pyruvate + hydrogen peroxide  (intracellular)
   Genes: STER_1207

Subsystem: Isoquinoline alkaloid biosynthesis